One subsystem of SRR9220303.asm1 (Gibbons-Lab/2021_microbiome_course_data), a genome-scale metabolic model of an organism or community that the file does not name: 4 reactions and 1 gene.
The model file names no subsystems; reactions are grouped by the subsystem or pathway that their identifiers have in BiGG, VMH, KEGG or MetaCyc, so a group may be only a fragment of its pathway.

- Dodecanoyl-ACP (n-C12:0ACP) + 2 H+ + Malonyl-[acyl-carrier protein] + NADPH → Acyl carrier protein + CO2 + H2O + NADP+ + Cis-tetradec-7-enoyl-[acyl-carrier protein] (n-C14:1) in the cytosol. Fatty acid biosynthesis (n-C14:1), no gene assigned. MetaNetX MNXR99417.
- Acetyl-CoA + 23 H+ + 8 Malonyl CoA + 16 NADPH → 8 CO2 + 9 CoA + 7 H2O + 16 NADP+ + Octadecanoate (n-C18:0) in the cytosol. B-ketoacyl synthetase (octadecanoate) (EC 2.3.1.41), encoded by k141_39_27. MetaNetX MNXR100911.
- Acetyl-CoA + 22 H+ + 8 Malonyl CoA + 15 NADPH → 8 CO2 + 9 CoA + 7 H2O + 15 NADP+ + Octadecenoate (n-C18:1) in the cytosol. B-ketoacyl synthetase (n-C18:1), encoded by k141_39_27. MetaNetX MNXR100915.
- Acetyl-CoA + 19 H+ + 7 Malonyl CoA + 13 NADPH → 7 CO2 + 8 CoA + 6 H2O + Hexadecenoate (n-C16:1) + 13 NADP+ in the cytosol. B-ketoacyl synthetase (n-C16:1), encoded by k141_39_27. MetaNetX MNXR100923.

Subsystem: Fatty acid synthesis